Nicotinate and nicotinamide metabolism in Azoarcus sp. (strain BH72)
Subsystem of Path2Models BMID000000140289, a genome-scale metabolic model of Azoarcus sp. (strain BH72). It holds 14 reactions and 20 genes.
The model assigns no subsystems; reactions are grouped by the KEGG pathway of their KEGG reaction, so a group may be only a fragment of its pathway. Arrows are two-way because the pipeline did not curate directions.

- H(+) + hydrogen peroxide + Iminoaspartate ⇌ dioxygen + L-aspartate(1-) in the intracellular. L-aspartate:oxygen oxidoreductase (EC 1.4.3.16), encoded by azo1629 or MetaCyc_GCO7_1875_MONOMER.
- H(+) + H(+) + Iminoaspartate + NADPH ⇌ L-aspartate(1-) + NADP(+) in the intracellular. L-aspartate:NADP+ oxidoreductase (deaminating) (EC 1.4.1.21), encoded by azo1629.
- H(+) + H(+) + NADH(2-) + Iminoaspartate ⇌ L-aspartate(1-) + NAD(+) in the intracellular. L-aspartate:NAD+ oxidoreductase (deaminating) (EC 1.4.1.21), encoded by azo1629.
- H2O + ATP + deamido-NAD(2-) + L-glutamine zwitterion ⇌ H(+) + diphosphate(3-) + AMP + NAD(+) + L-glutamate in the intracellular. Deamido-NAD+:L-glutamine amido-ligase (AMP-forming) (EC 6.3.1.5, 6.3.5.1), encoded by azo1360 or MetaCyc_GCO7_1606_MONOMER.
- H(+) + ATP + beta-nicotinamide D-ribonucleotide ⇌ diphosphate(3-) + NAD(+) in the intracellular. ATP:nicotinamide-nucleotide adenylyltransferase (EC 2.7.7.1, 2.7.7.18), encoded by azo3607.
- H(+) + NADP(+) + ADP ⇌ ATP + NAD(+) in the intracellular. ATP:NAD+ 2'-phosphotransferase (EC 2.7.1.23), encoded by azo2580 or azo1003 or azo1004 or azo1005 or MetaCyc_GCO7_2826_MONOMER.
- NADPH + NAD(+) ⇌ NADH(2-) + NADP(+) in the intracellular. NADPH:NAD+ oxidoreductase (EC 1.6.1.1, 1.6.1.2), encoded by azo1003 or azo1004 or azo1005 or azo2580 or MetaCyc_GCO7_1249_MONOMER.
- H2O + NADP(+) ⇌ NAD(+) + phosphate in the intracellular. NADP+ 2'-phosphohydrolase (EC 3.1.3.-), encoded by MetaCyc_GCO7_1333_MONOMER.
- H(+) + diphosphate(3-) + AMP + NAD(+) ⇌ NH4(+) + ATP + deamido-NAD(2-) in the intracellular. deamido-NAD+:ammonia ligase (AMP-forming) (EC 6.3.1.5, 6.3.5.1), encoded by azo1360 or MetaCyc_GCO7_1606_MONOMER.
- H(+) + nicotinate beta-D-ribonucleotide + ATP ⇌ diphosphate(3-) + deamido-NAD(2-) in the intracellular. ATP:nicotinamide-nucleotide adenylyltransferase (EC 2.7.7.1, 2.7.7.18), encoded by azo3607 or MetaCyc_GCO7_3852_MONOMER.
- 2 H(+) + 5-phosphoribosyl diphosphate + quinolinate(2-) ⇌ diphosphate(3-) + CO(2) + nicotinate beta-D-ribonucleotide in the intracellular. Nicotinate-nucleotide:pyrophosphate phosphoribosyltransferase (carboxylating) (EC 2.4.2.19), encoded by azo2079 or MetaCyc_GCO7_2325_MONOMER.
- nicotinate beta-D-ribonucleotide + H2O ⇌ beta-D-ribosylnicotinate + phosphate in the intracellular. Nicotinate D-ribonucleotide phosphohydrolase (EC 3.1.3.5), encoded by azo1087 or azo1483.
- Iminoaspartate + glycerone phosphate ⇌ 2 H2O + quinolinate(2-) + phosphate in the intracellular. glycerone phosphate:iminosuccinate alkyltransferase (cyclizing) (EC 2.5.1.72), encoded by azo0741 or MetaCyc_GCO7_987_MONOMER.
- H2O + beta-nicotinamide D-ribonucleotide ⇌ beta-nicotinamide D-riboside + phosphate in the intracellular. Nicotinamide ribonucleotide phosphohydrolase (EC 3.1.3.5), encoded by azo1087 or azo1483 or MetaCyc_GCO7_1729_MONOMER.

Genes: azo1629, MetaCyc_GCO7_1875_MONOMER, azo0741, MetaCyc_GCO7_987_MONOMER, azo2079, MetaCyc_GCO7_2325_MONOMER, azo1087, azo1483, azo3607, MetaCyc_GCO7_3852_MONOMER, azo1360, MetaCyc_GCO7_1606_MONOMER, MetaCyc_GCO7_1729_MONOMER, azo2580, azo1003, azo1004, azo1005, MetaCyc_GCO7_2826_MONOMER, MetaCyc_GCO7_1249_MONOMER, MetaCyc_GCO7_1333_MONOMER